One subsystem of AGORA2 Streptococcus pneumoniae GA02270, a genome-scale metabolic model of Streptococcus pneumoniae GA02270, version 2.01: 11 reactions and 13 genes.

reaction | equation | compartment | EC | gene rule | PMID
3-deoxy-D-arabino-heptulosonate 7-phosphate synthetase | D-Erythrose 4-phosphate + H2O + Phosphoenolpyruvate → 2-Dehydro-3-deoxy-D-arabino-heptonate 7-phosphate + phosphate | cytosol | 4.1.2.15 | (CN58_RS11610 or CN58_RS11615) and unknown genes | -
3-dehydroquinate synthase | 2-Dehydro-3-deoxy-D-arabino-heptonate 7-phosphate → 3-Dehydroquinate + phosphate | cytosol | 4.2.3.4 | CN58_RS10110 | -
3-dehydroquinate dehydratase, irreversible | 3-Dehydroquinate → 3-Dehydroshikimate + H2O | cytosol | 4.2.1.10 | CN58_RS10120 | -
shikimate dehydrogenase | 3-Dehydroshikimate + H+ + NADPH ⇌ NADP+ + Shikimate | cytosol | 1.1.1.25 | CN58_RS10115 | -
shikimate kinase | ATP + Shikimate → ADP + H+ + Shikimate 5-phosphate | cytosol | 2.7.1.71 | 760743.3.1377_1.peg | -
3-phosphoshikimate 1-carboxyvinyltransferase | Phosphoenolpyruvate + Shikimate 5-phosphate ⇌ 5-O-(1-Carboxyvinyl)-3-phosphoshikimate + phosphate | cytosol | 2.5.1.19 | 760743.3.1378_6.peg | -
chorismate synthase | 5-O-(1-Carboxyvinyl)-3-phosphoshikimate → chorismate + phosphate | cytosol | 4.2.3.5 | 760743.3.1381_9.peg | -
chorismate mutase | chorismate → Prephenate | cytosol | 5.4.99.5 | 760743.3.1311_10.peg | -
L-arogenate:2-oxoglutarate aminotransferase | L-Arogenate + Oxaloacetate ⇌ L-aspartate + Prephenate | cytosol | 2.6.1.57 | 760743.3.1538_21.peg or 760743.3.2006_21.peg or 760743.3.90_18.peg | -
prephenate dehydratase | H+ + Prephenate → CO2 + H2O + keto-phenylpyruvate | cytosol | 4.2.1.51 | 760743.3.1376_13.peg | -
Phenylalanine Transaminase | 2-Oxoglutarate + L-phenylalanine ⇌ L-glutamate + keto-phenylpyruvate | cytosol | 2.6.1.1, 2.6.1.42, 2.6.1.5, 2.6.1.57, 2.6.1.58, 2.6.1.9 | 760743.3.1538_21.peg or 760743.3.2006_21.peg or 760743.3.90_18.peg | -

Subsystem: Phenylalanine metabolism